AGORA2 Streptococcus mutans TCI 219: Ubiquinone and other terpenoid-quinone biosynthesis
Organism: Streptococcus mutans TCI 219
18 reactions.

1. Chorismate pyruvate lyase, EC 4.1.3.40
   chorismate => 4-hydroxybenzoate + Pyruvate  (cytosol)

2. Hydroxybenzoate octaprenyltransferase, EC 2.5.1.39
   4-hydroxybenzoate + all-trans-Octaprenyl diphosphate => 3-Octaprenyl-4-hydroxybenzoate + Diphosphate  (cytosol)

3. Octaprenyl-hydroxybenzoate decarboxylase, EC 4.1.1.-
   3-Octaprenyl-4-hydroxybenzoate + H+ => 2-Octaprenylphenol + CO2  (cytosol)

4. 2-Octaprenylphenol hydroxylase (anaerobic)
   2-Octaprenylphenol + 2 ATP + 3 H2O + NAD+ => 2-Octaprenyl-6-hydroxyphenol + 2 ADP + 3 H+ + NADH + 2 phosphate  (cytosol)

5. 2-octaprenyl-6-hydroxyphenol methylase, EC 2.1.1.222, 2.1.1.64
   2-Octaprenyl-6-hydroxyphenol + S-Adenosyl-L-methionine => 2-Octaprenyl-6-methoxyphenol + S-Adenosyl-L-homocysteine + H+  (cytosol)

6. 2-octaprenyl-6-methoxyphenol hydroxylase (anaerobic), EC 1.14.13.-
   2-Octaprenyl-6-methoxyphenol + 2 ATP + 3 H2O + NAD+ => 2-Octaprenyl-6-methoxy-1,4-benzoquinol + 2 ADP + 3 H+ + NADH + 2 phosphate  (cytosol)

7. 2-Octaprenyl-6-methoxy-benzoquinol methylase, EC 2.1.1.201
   2-Octaprenyl-6-methoxy-1,4-benzoquinol + S-Adenosyl-L-methionine => 2-Octaprenyl-3-methyl-6-methoxy- 1,4-benzoquinol + S-Adenosyl-L-homocysteine + H+  (cytosol)

8. 2-Octaprenyl-3-methyl-6-methoxy-1,4-benzoquinol hydroxylase (anaerobic), EC 1.14.13.-
   2-Octaprenyl-3-methyl-6-methoxy- 1,4-benzoquinol + 2 ATP + 3 H2O + NAD+ => 2-Octaprenyl-3-methyl-5-hydroxy-6-methoxy-1,4-benzoquinol + 2 ADP + 3 H+ + NADH + 2 phosphate  (cytosol)

9. 3-Dimethylubiquinonol 3-methyltransferase, EC 2.1.1.64
   2-Octaprenyl-3-methyl-5-hydroxy-6-methoxy-1,4-benzoquinol + S-Adenosyl-L-methionine => S-Adenosyl-L-homocysteine + H+ + Ubiquinol-8  (cytosol)

10. S-adenosylmethione:2-demthylmenaquinone methyltransferase (menaquinone 7), reversed, EC 2.1.1.163
   S-Adenosyl-L-homocysteine + H+ + Menaquinone 7 => 2-Demethylmenaquinone 7 + S-Adenosyl-L-methionine  (cytosol)

11. 1,4-dihydroxy-2-naphthoate polyprenyltransferase, EC 2.5.1.74
   2-Demethylmenaquinone 7 + CO2 + NADH + Diphosphate => 1,4-Dihydroxy-2-naphthoate + all-trans-Heptaprenyl diphosphate + NAD+  (cytosol)

12. 1,4-dihydroxy-2-naphthoate octaprenyltransferase, EC 2.5.1.74
   1,4-Dihydroxy-2-naphthoate + H+ + all-trans-Octaprenyl diphosphate => 2-Demethylmenaquinol 8 + CO2 + Diphosphate  (cytosol)

13. S-adenosylmethione:2-demthylmenaquinone methyltransferase (menaquinone 8)
   2-Demethylmenaquinone 8 + S-Adenosyl-L-methionine => S-Adenosyl-L-homocysteine + H+ + Menaquinone 8  (cytosol)

14. 2 succinyl 6 hydroxy 2 4 cyclohexadiene 1 carboxylate synthase, EC 4.2.99.20, 2.2.1.9
   2-Oxoglutarate + H+ + Isochorismate <=> 2-Succinyl-6-hydroxy-2,4-cyclohexadiene-1-carboxylate + CO2 + Pyruvate  (cytosol)

15. O-succinylbenzoate-CoA synthase, EC 4.2.1.-
   2-Succinyl-6-hydroxy-2,4-cyclohexadiene-1-carboxylate => H2O + o-Succinylbenzoate  (cytosol)

16. o-succinylbenzoate-CoA ligase, EC 6.2.1.26
   ATP + CoA + o-Succinylbenzoate => AMP + Diphosphate + O-Succinylbenzoyl-CoA  (cytosol)

17. naphthoate synthase, EC 4.1.3.36
   O-Succinylbenzoyl-CoA => CoA + 1,4-Dihydroxy-2-naphthoate  (cytosol)

18. isochorismate synthase, EC 5.4.99.6
   chorismate <=> Isochorismate  (cytosol)